One subsystem of EcuniculiEcunIII-L (maureencarey/paradigm), a genome-scale metabolic model of an organism or community that the file does not name: 3 reactions and 1 gene.
The model file names no subsystems; reactions are grouped by the subsystem or pathway that their identifiers have in BiGG, VMH, KEGG or MetaCyc, so a group may be only a fragment of its pathway.

1. Palmitoyl-CoA:retinol O-acyltransferase (cis-retinol), EC 2.3.1.76
   Palmitoyl-CoA (n-C16:0CoA) [cytoplasm] + 11-cis-Retinol [cytoplasm] => Coenzyme A [cytoplasm] + 11-cis-Retinyl palmitate [eyespot]
   Genes: M970_100200-t41_1-p1

2. Acetyl-CoA:retinol O-acyltransferase
   Acetyl-CoA [cytoplasm] + All-trans-Retinol [cytoplasm] => Coenzyme A [cytoplasm] + All-trans-Retinyl acetate [eyespot]
   Genes: M970_100200-t41_1-p1

3. Palmitoyl-CoA:retinol O-acyltransferase (trans-retinol), EC 2.3.1.76
   Palmitoyl-CoA (n-C16:0CoA) [cytoplasm] + All-trans-Retinol [cytoplasm] => Coenzyme A [cytoplasm] + All-trans-Retinyl palmitate [eyespot]
   Genes: M970_100200-t41_1-p1

Subsystem: Retinol metabolism